Phenylalanine, tyrosine and tryptophan biosynthesis in Chlamydia trachomatis serovar A (strain HAR-13 / ATCC VR-571B)
Subsystem of Path2Models BMID000000141061, a genome-scale metabolic model of Chlamydia trachomatis serovar A (strain HAR-13 / ATCC VR-571B). It holds 23 reactions and 20 genes.
The model assigns no subsystems; reactions are grouped by the KEGG pathway of their KEGG reaction, so a group may be only a fragment of its pathway. Arrows are two-way because the pipeline did not curate directions.

1. L-serine hydro-lyase [adding 1-C-(indol-3-yl)glycerol 3-phosphate; L-tryptophan and glyceraldehyde-3-phosphate-forming], EC 4.2.1.20
   H2O + D-glyceraldehyde 3-phosphate + L-tryptophan zwitterion ⇌ L-serine + (1S,2R)-1-C-(indol-3-yl)glycerol 3-phosphate(2-)  (intracellular)
   Genes: CTA_0184 or CTA_0185 or CTA_0186 or MetaCyc_GJU4_176_MONOMER
   KEGG R02722

2. (1S,2R)-1-C-(indol-3-yl)glycerol 3-phosphate D-glyceraldehyde-3-phosphate-lyase, EC 4.1.2.8, 4.2.1.20
   indole + D-glyceraldehyde 3-phosphate ⇌ (1S,2R)-1-C-(indol-3-yl)glycerol 3-phosphate(2-)  (intracellular)
   Genes: CTA_0186 or MetaCyc_GJU4_176_MONOMER
   KEGG R02340

3. 1-(2-Carboxyphenylamino)-1-deoxy-D-ribulose-5-phosphate carboxy-lyase(cyclizing), EC 4.1.1.48
   H(+) + 1-(2-carboxylatophenylamino)-1-deoxy-D-ribulose 5-phosphate(3-) ⇌ CO(2) + H2O + (1S,2R)-1-C-(indol-3-yl)glycerol 3-phosphate(2-)  (intracellular)
   Genes: MetaCyc_GJU4_345_MONOMER
   KEGG R03508

4. L-serine hydro-lyase (adding indole; L-tryptophan-forming), EC 4.2.1.122, 4.2.1.20
   H2O + L-tryptophan zwitterion ⇌ indole + L-serine  (intracellular)
   Genes: CTA_0184 or CTA_0185 or CTA_0186 or MetaCyc_GJU4_176_MONOMER
   KEGG R00674

5. L-tyrosine:2-oxoglutarate aminotransferase, EC 2.6.1.1, 2.6.1.5, 2.6.1.57, 2.6.1.9
   2-oxoglutarate + L-tyrosine zwitterion ⇌ 3-(4-hydroxyphenyl)pyruvate + L-glutamate  (intracellular)
   Genes: CTA_0692
   KEGG R00734

6. L-Tyrosine:oxygen oxidoreductase (deaminating), EC 1.4.3.2
   H(+) + H2O + dioxygen + L-tyrosine zwitterion ⇌ H(+) + NH4(+) + 3-(4-hydroxyphenyl)pyruvate + hydrogen peroxide  (intracellular)
   Genes: CTA_0692
   KEGG R00729

7. L-tyrosine:pyruvate aminotransferase, EC 2.6.1.58
   pyruvate + L-tyrosine zwitterion ⇌ 3-(4-hydroxyphenyl)pyruvate + L-alanine zwitterion  (intracellular)
   Genes: CTA_0692
   KEGG R09254

8. L-phenylalanine:pyruvate aminotransferase, EC 2.6.1.58
   pyruvate + L-phenylalanine ⇌ keto-phenylpyruvate + L-alanine zwitterion  (intracellular)
   Genes: CTA_0692
   KEGG R00692

9. L-Phenylalanine:2-oxoglutarate aminotransferase, EC 2.6.1.1, 2.6.1.24, 2.6.1.42, 2.6.1.5, 2.6.1.57, 2.6.1.58, 2.6.1.60, 2.6.1.7, 2.6.1.9
   2-oxoglutarate + L-phenylalanine ⇌ keto-phenylpyruvate + L-glutamate  (intracellular)
   Genes: CTA_0692 or MetaCyc_GJU4_672_MONOMER
   KEGG R00694

10. Chorismate pyruvate-lyase (amino-accepting), EC 4.1.3.27
   H(+) + anthranilate + pyruvate + L-glutamate ⇌ chorismate(2-) + L-glutamine zwitterion  (intracellular)
   KEGG R00986

11. 5-O-(1-Carboxyvinyl)-3-phosphoshikimate phosphate-lyase (chorismate-forming), EC 4.2.3.5
   chorismate(2-) + phosphate ⇌ 5-O-(1-carboxylatovinyl)-3-phosphonatoshikimate  (intracellular)
   Genes: CTA_0400 or MetaCyc_GJU4_389_MONOMER
   KEGG R01714

12. Phosphoenolpyruvate:3-phosphoshikimate 5-O-(1-carboxyvinyl)-transferase, EC 2.5.1.19
   3-phosphoshikimate + phosphoenolpyruvate ⇌ 5-O-(1-carboxylatovinyl)-3-phosphonatoshikimate + phosphate  (intracellular)
   Genes: CTA_0398 or MetaCyc_GJU4_387_MONOMER
   KEGG R03460

13. L-phenylalanine:NAD+ oxidoreductase (deaminating), EC 1.4.1.20, 1.4.1.9
   H2O + NAD(+) + L-phenylalanine ⇌ H(+) + NADH(2-) + NH4(+) + keto-phenylpyruvate  (intracellular)
   Genes: CTA_0692
   KEGG R00688

14. shikimate:NAD+ 3-oxidoreductase, EC 1.1.1.-, 1.1.1.25, 1.1.1.282
   H(+) + NADH(2-) + 3-Dehydroshikimate ⇌ shikimate + NAD(+)  (intracellular)
   Genes: CTA_0402
   KEGG R06847

15. ATP:shikimate 3-phosphotransferase, EC 2.7.1.71
   H(+) + 3-phosphoshikimate + ADP ⇌ ATP + shikimate  (intracellular)
   Genes: CTA_0399 or MetaCyc_GJU4_388_MONOMER
   KEGG R02412

16. Shikimate:NADP+ 3-oxidoreductase, EC 1.1.1.25, 1.1.1.282
   H(+) + NADPH + 3-Dehydroshikimate ⇌ NADP(+) + shikimate  (intracellular)
   Genes: CTA_0402 or MetaCyc_GJU4_391_MONOMER
   KEGG R02413

17. Shikimate:pyrroloquinoline-quinone 3-oxidoreductase, EC 1.1.5.8, 1.1.99.25
   3-Dehydroshikimate + pyrroloquinoline quinol(3-) ⇌ pyrroloquinoline quinone + shikimate  (intracellular)
   Genes: CTA_0402
   KEGG R02415

18. L-Phenylalanine:oxygen oxidoreductase (deaminating), EC 1.4.3.2
   H2O + dioxygen + L-phenylalanine ⇌ NH4(+) + keto-phenylpyruvate + hydrogen peroxide  (intracellular)
   Genes: CTA_0692
   KEGG R00689

19. Phosphoenolpyruvate:D-erythrose-4-phosphate C-(1-carboxyvinyl)transferase (phosphate hydrolysing, 2-carboxy-2-oxoethyl-forming), EC 2.5.1.54, 4.1.2.15
   H2O + D-erythrose 4-phosphate(2-) + phosphoenolpyruvate ⇌ 7-phospho-2-dehydro-3-deoxy-D-arabino-heptonate + phosphate  (intracellular)
   Genes: CTA_0416 or MetaCyc_GJU4_403_MONOMER
   KEGG R01826

20. 2-Dehydro-3-deoxy-D-arabino-heptonate 7-phosphate phosphate-lyase (cyclyzing), EC 4.2.3.4, 4.6.1.3
   (-)-3-dehydroquinate + phosphate ⇌ 7-phospho-2-dehydro-3-deoxy-D-arabino-heptonate  (intracellular)
   Genes: CTA_0401 or MetaCyc_GJU4_390_MONOMER
   KEGG R03083

21. 3-Dehydroquinate hydro-lyase, EC 4.2.1.10
   H2O + 3-Dehydroshikimate ⇌ (-)-3-dehydroquinate  (intracellular)
   Genes: CTA_0402 or MetaCyc_GJU4_391_MONOMER
   KEGG R03084

22. N-(5-Phospho-D-ribosyl)anthranilate:pyrophosphate phosphoribosyl-transferase, EC 2.4.2.18
   anthranilate + 5-phosphoribosyl diphosphate ⇌ diphosphate(3-) + N-(5-phosphonato-beta-D-ribosyl)anthranilate  (intracellular)
   KEGG R01073

23. N-(5-Phospho-beta-D-ribosyl)anthranilate ketol-isomerase, EC 5.3.1.24
   N-(5-phosphonato-beta-D-ribosyl)anthranilate ⇌ 1-(2-carboxylatophenylamino)-1-deoxy-D-ribulose 5-phosphate(3-)  (intracellular)
   Genes: CTA_0354 or MetaCyc_GJU4_345_MONOMER
   KEGG R03509